Porphyrin metabolism - Curtobacterium sp. 458
KEGG pathway curb00860
Organism: Curtobacterium sp. 458 (Prokaryotes > Bacteria > Actinomycetota > Curtobacterium)
Derived from the reference map by orthology, which does not show that the pathway is active here.
Only part of this genome's gene assignments is listed here.
Class: Metabolism > Metabolism of cofactors and vitamins

Porphyrins are a group of chemical compounds with the backbone ring structure consisting of four linked pyrrole units. Metal complexes of porphyrins, as well as those of corrinoids with the one-carbon shorter ring structure, play important biological roles. They include iron-containing heme, magnesium-containing chlorophyll, nickel-containing coenzyme F430 and cobalt-containing cobamide (such as vitamin B12 coenzyme) as shown in this map.

Reactions:
* L-Glutamate => L-Glutamyl-tRNA(Glu). tRNA(Glu) + L-Glutamate + ATP <=> L-Glutamyl-tRNA(Glu) + Diphosphate + AMP (R05578, EC 6.1.1.17). Catalysed by glutamyl-tRNA synthetase: gltX (QPJ90_11800).
* 5-Aminolevulinate => Porphobilinogen. 2 5-Aminolevulinate <=> Porphobilinogen + 2 H2O (R00036, EC 4.2.1.24). Catalysed by porphobilinogen synthase: hemB (QPJ90_04425).
* Porphobilinogen => Hydroxymethylbilane. 4 Porphobilinogen + H2O <=> Hydroxymethylbilane + 4 Ammonia (R00084, EC 2.5.1.61). Catalysed by hydroxymethylbilane synthase: hemC (QPJ90_04435).
* Uroporphyrinogen III => Coproporphyrinogen III. Uroporphyrinogen III <=> Coproporphyrinogen III + 4 CO2 (R03197, EC 4.1.1.37). Catalysed by uroporphyrinogen decarboxylase: hemE (QPJ90_04470).
* Uroporphyrinogen I => Coproporphyrinogen I. Uroporphyrinogen I <=> Coproporphyrinogen I + 4 CO2 (R04972, EC 4.1.1.37). Catalysed by uroporphyrinogen decarboxylase: hemE.
